Peptidoglycan biosynthesis in Gardnerella vaginalis
Subsystem of 2702.269 (emmamglass/bacterialvaginosis_interactions), a genome-scale metabolic model of Gardnerella vaginalis. It holds 8 reactions and 6 genes.
The model file names no subsystems; reactions are grouped by the subsystem or pathway that their identifiers have in BiGG, VMH, KEGG or MetaCyc, so a group may be only a fragment of its pathway.
Identifiers like gvg:HMPREF0421_20470 are KEGG genes, often of other species, which seem to stand in for this genome's matching genes.

1. Udp-N-Acetylmuramoyl-L-Alanyl-D-Glutamyl-L-Lysine:Alanyl-D-Alanine Ligase (Adp-Forming), EC 6.3.2.10
   UDP-N-acetylmuramoyl-L-alanyl-D-glutamyl-L-lysine + ATP + Ala-Ala <-> UDP-N-acetylmuramoyl-L-alanyl-D-glutamyl-L-lysyl-D-alanyl-D-alanine + ADP + Phosphate + H+  (cytosol)
   Genes: gvg:HMPREF0421_20470 or slac:SKTS_14590

2. Undecaprenyl-diphosphate phosphohydrolase, EC 3.6.1.27
   Bactoprenyl diphosphate + H2O -> Phosphate + 2 H+ + Undecaprenylphosphate  (cytosol)
   Genes: lje:BUE77_02575

3. Udpmurac(Oyl-L-Ala-D-Gamma-Glu-L-Lys-D-Ala-D-Ala):Undecaprenyl-Phosphate Phospho-N-Acetylmuramoyl-Pentapeptide-Transferase, EC 2.7.8.13
   UDPMurAc(oyl-L-Ala-D-gamma-Glu-L-Lys-D-Ala-D-Ala) + Undecaprenylphosphate <-> MurAc(oyl-L-Ala-D-gamma-Glu-L-Lys-D-Ala-D-Ala)-diphospho- undecaprenol + UMP  (cytosol)
   Genes: gvg:HMPREF0421_20471

4. Udp-N-Acetylmuramoyl-L-Alanyl-Gamma-D-Glutamyl-Meso-2,6-Diaminopimeloyl-D-Alanyl-D-Alanine:Undecaprenyl-Phosphate Phospho-N-Acetylmuramoyl-Pentapeptide-Transferase, EC 2.7.8.13
   Undecaprenylphosphate + UDP-N-acetylmuramoyl-L-alanyl-D-glutamyl-6-carboxy-L-lysyl-D-alanyl- D-alanine <-> Undecaprenyl-diphospho-N-acetylmuramoyl-L-alanyl-D-glutamyl-meso-2-6-diaminopimeloyl-D-alanyl-D-alanine + UMP  (cytosol)
   Genes: gvg:HMPREF0421_20471

5. Udp-N-Acetyl-D-Glucosamine:Undecaprenyl-Diphospho-N-Acetylmuramoyl-L-Alanyl-Gamma-D-Glutamyl-Meso-2,6-Diaminopimeloyl-D-Alanyl-D-Alanine 4-Beta-N-Acetylglucosaminlytransferase, EC 2.4.1.227
   Undecaprenyl-diphospho-N-acetylmuramoyl-L-alanyl-D-glutamyl-meso-2-6-diaminopimeloyl-D-alanyl-D-alanine + UDP-N-acetylglucosamine <-> Undecaprenyl-diphospho-N-acetylmuramoyl--N-acetylglucosamine-L-ala-D-glu-meso-2-6-diaminopimeloyl-D-ala-D-ala + UDP  (cytosol)
   Genes: lxy:O159_16300 or gvg:HMPREF0421_20474

6. Udp-N-Acetyl-D-Glucosamine:N-Acetyl-Alpha-D-Muramyl(Oyl-L-Ala-Gamma-D-Glu-L-Lys-D-Ala-D-Ala)-Diphosphoundecaprenol 4-Beta-N-Acetylglucosaminlytransferase, EC 2.4.1.227
   UDP-N-acetylglucosamine + MurAc(oyl-L-Ala-D-gamma-Glu-L-Lys-D-Ala-D-Ala)-diphospho- undecaprenol <-> Undecaprenyl-diphospho-N-acetylmuramoyl-(N-acetylglucosamine)-L-alanyl-gamma-D-glutamyl-L-lysyl-D-alanyl-D-alanine + UDP  (cytosol)
   Genes: lxy:O159_16300 or gvg:HMPREF0421_20474

7. UDP-N-acetylmuramoyl-L-alanyl-D-glutamate:L-lysine ligase, EC 6.3.2.7
   ATP + L-Lysine + UDP-N-acetylmuramoyl-L-alanyl-D-glutamate -> UDP-N-acetylmuramoyl-L-alanyl-gamma-D-glutamyl-L-lysine + ADP + Phosphate + H+  (cytosol)

8. UDP-N-acetylmuramoyl-L-alanyl-D-glutamyl-L-lysine:alanyl-D-alanine, EC 6.3.2.10
   ATP + Ala-Ala + UDP-N-acetylmuramoyl-L-alanyl-gamma-D-glutamyl-L-lysine -> UDPMurAc(oyl-L-Ala-D-gamma-Glu-L-Lys-D-Ala-D-Ala) + ADP + Phosphate + H+  (cytosol)